One subsystem of eciSM966 (ecModels, model), a genome-scale metabolic model of an organism that the file does not name: 10 reactions and 5 genes.

reaction | equation | compartment | EC | gene rule | PMID
4-Nitrophenyl phosphate phosphohydrolase (arm) | 4-nitrophenyl phosphate + H2O -> pmet_r_1073 | cytoplasm | - | PHO13 or PHO8 | -
4-Nitrophenyl phosphate phosphohydrolase (No1) | pmet_r_1073 + 2.572e-06 prot_W0TC91 -> 4-nitrophenol + phosphate | cytoplasm | - | PHO13 | -
4-Nitrophenyl phosphate phosphohydrolase (No2) | 1.2346e-07 prot_W0TFS9 + pmet_r_1073 -> 4-nitrophenol + phosphate | cytoplasm | - | PHO8 | -
4-Nitrophenyl phosphate phosphohydrolase (arm) | 4-nitrophenyl phosphate + H2O -> pmet_r_1074 | mitochondrion | - | PHO13 or PHO8 | -
4-Nitrophenyl phosphate phosphohydrolase (No1) | 2.572e-06 prot_W0TC91 [cytoplasm] + pmet_r_1074 [mitochondrion] -> 4-nitrophenol [mitochondrion] + phosphate [mitochondrion] | several | - | PHO13 | -
4-Nitrophenyl phosphate phosphohydrolase (No2) | 1.2346e-07 prot_W0TFS9 [cytoplasm] + pmet_r_1074 [mitochondrion] -> 4-nitrophenol [mitochondrion] + phosphate [mitochondrion] | several | - | PHO8 | -
Acylamide aminohydrolase | benzamide + H+ + H2O -> ammonium + benzoate | cytoplasm | 3.5.1.4 | KLMA_50328 or amdS or amdS or amdS | -
Acylamide aminohydrolase (reversible) | ammonium + benzoate -> benzamide + H+ + H2O | cytoplasm | 3.5.1.4 | KLMA_50328 or amdS or amdS or amdS | -
Parathion,reduced-flavoprotein:oxygen oxidoreductase | oxygen + parathion + reduced flavoprotein -> H2O + oxidized flavoprotein + paraoxon + polysulphur | endoplasmic Reticulum | 1.14.14.1 | DIT2 | -
Parathion,reduced-flavoprotein:oxygen oxidoreductase (reversible) | H2O + oxidized flavoprotein + paraoxon + polysulphur -> oxygen + parathion + reduced flavoprotein | endoplasmic Reticulum | 1.14.14.1 | DIT2 | -

Subsystem: Aminobenzoate degradation